Organism: Saccharomyces cerevisiae S288C
Source: YMDB

Reactions of these enzymes among the pathway's metabolites
1. PA(10:0/18:0) + Hydrogen Ion + Cytidine triphosphate => Pyrophosphate + CDP-DG(10:0/18:0); enzyme: Phosphatidate cytidylyltransferase (CDS1), Phosphatidate cytidylyltransferase, mitochondrial (TAM41)
2. CDP-DG(10:0/18:0) + Glycerol 3-phosphate => PGP(16:0/16:0) + Hydrogen Ion + Cytidine monophosphate; enzyme: CDP-diacylglycerol--glycerol-3-phosphate 3-phosphatidyltransferase (PGS1)
3. PGP(16:0/16:0) + water => phosphate + PG(16:0/16:0); enzyme: Phosphatidylglycerophosphatase GEP4, mitochondrial (GEP4)
4. PG(16:0/16:0) + CDP-DG(18:0/26:1(9Z)) => Cytidine monophosphate + Hydrogen Ion + CL(10:0/18:0/18:0/26:1(9Z)); enzyme: Cardiolipin synthase (CRD1)
5. CL(10:0/18:0/18:0/26:1(9Z)) => 1-MLCL(0:0/10:0/18:0/18:0); enzyme: Cld1p (N1P9W4)
6. 2-MLCL(10:0/18:0/18:0/0:0) => CL(10:0/18:0/18:0/26:1(9Z)); enzyme: Taz1p (N1NWI7)

Proteins
Probable 1-acyl-sn-glycerol-3-phosphate acyltransferase (SLC1, YDL052C, P33333); Glycerol-3-phosphate O-acyltransferase 1 (GPT1, YBL011W, P32784); Glycerol-3-phosphate O-acyltransferase 2 (GPT2, YKR067W, P36148); Lysophospholipid acyltransferase (ALE1, YOR175C, Q08548); CDP-diacylglycerol--glycerol-3-phosphate 3-phosphatidyltransferase (PGS1, YCL004W, P25578); Phosphatidate cytidylyltransferase (CDS1, YBR029C, P38221); Cardiolipin synthase (CRD1, YDL142C, Q07560); Lipase 5 (TGL5, YOR081C, Q12043); Lipase 4 (TGL4, YKR089C, P36165); Phosphatidylglycerophosphatase GEP4, mitochondrial (GEP4, YHR100C, P38812); Taz1p (N1NWI7); Cld1p (N1P9W4); Mitochondrial distribution and morphology protein 35 (MDM35, YKL053C-A, O60200); Mitochondrial distribution and morphology protein 10 (MDM10, YAL010C, P18409); Maintenance of mitochondrial morphology protein 1 (MMM1, YLL006W, P41800); Mitochondrial distribution and morphology protein 34 (MDM34, YGL219C, P53083); Phosphatidate cytidylyltransferase, mitochondrial (TAM41, YGR046W, P53230); Protein UPS1, mitochondrial (UPS1, YLR193C, Q05776); Lysophosphatidic acid:oleoyl-CoA acyltransferase 1 (LOA1, YPR139C, Q06508); Mitochondrial distribution and morphology protein 12 (MDM12, YOL009C, Q92328)

Metabolites
Coenzyme A; Glycerol 3-phosphate; Pyrophosphate; LPA(16:0/0:0); Cytidine triphosphate; Palmityl-CoA; Dihydroxyacetone phosphate; Cytidine monophosphate; NADPH; NADP; hexadec-2-enoyl-CoA; palmitoyl-CoA; hydron; water; phosphate; PA(16:0/16:1(9Z)); CL(10:0/18:0/18:0/26:1(9Z)); 1-MLCL(0:0/10:0/18:0/18:0); 2-MLCL(10:0/18:0/18:0/0:0); CDP-DG(10:0/18:0); CDP-DG(18:0/26:1(9Z)); PA(10:0/18:0); PGP(16:0/16:0); PG(16:0/16:0); Glycerone phosphate

Pathway: Cardiolipin Biosynthesis CL(10:0/18:0/18:0/26:1(9Z)) (PW005629)